One subsystem of 1134687.230 (emmamglass/ProbioticsAndWomensHealth), a genome-scale metabolic model of Klebsiella michiganensis: 12 reactions and 31 genes.
The model file names no subsystems; reactions are grouped by the subsystem or pathway that their identifiers have in BiGG, VMH, KEGG or MetaCyc, so a group may be only a fragment of its pathway.
Gene identifiers with a prefix, such as kom:HR38_02545, appear to be sequence matches in KEGG and can belong to other species.

1. Malate Dehydrogenase (Nad), EC 1.1.1.299, 1.1.1.37
   L-Malate + NAD <-> NADH + Oxaloacetate + H+  (cytosol)
   Genes: kom:HR38_02545

2. Citrate Synthase, EC 2.3.3.1, 2.3.3.16, 2.3.3.3
   H2O + Acetyl-CoA + Oxaloacetate -> CoA + H+ + Citrate  (cytosol)
   Genes: kok:KONIH1_19575 or kox:KOX_14565

3. Aconitate Hydratase, EC 4.2.1.3, 4.2.1.4
   Citrate <-> H2O + cis-Aconitate  (cytosol)
   Genes: koc:AB185_23785 or kok:KONIH1_04315 or hyf:DTO96_101282 or koc:AB185_25560 or kox:KOX_11075

4. Aconitate Hydratase, Cytoplasmic, Putative / Citrate Hydro-Lyase/Aconitase, Putative, EC 4.2.1.3
   cis-Aconitate + H2O <-> Isocitrate  (cytosol)
   Genes: koc:AB185_23785 or kok:KONIH1_04315 or hyf:DTO96_101282 or koc:AB185_25560 or kox:KOX_11075

5. Isocitrate:Nadp+ Oxidoreductase, EC 1.1.1.42
   Isocitrate + NADP <-> NADPH + H+ + Oxalosuccinate  (cytosol)
   Genes: kox:KOX_17560

6. IDH (ambiguous), EC 1.1.1.42, 4.1.1.-
   Oxalosuccinate + H+ -> CO2 + 2-Oxoglutarate  (cytosol)
   Genes: kox:KOX_17560

7. 2-Oxoglutarate Dehydrogenase E1 Component, Putative / Oxoglutarate Decarboxylase, Putative / Alpha-Ketoglutaric Dehydrogenase, Putative, EC 1.2.4.2
   2-Oxoglutarate + TPP + H+ -> 3-Carboxy-1-hydroxypropyl-ThPP + CO2  (cytosol)
   Genes: kox:KOX_14590

8. 2-oxoglutarate dehydrogenase E1 component, putative / oxoglutarate decarboxylase, putative / alpha-ketoglutaric dehydrogenase, putative, EC 1.2.4.2
   3-Carboxy-1-hydroxypropyl-ThPP + Enzyme N6-(lipoyl)lysine <-> TPP + S-Succinyldihydrolipoamide-E  (cytosol)
   Genes: kox:KOX_14590

9. 2-oxoacid dehydrogenase family protein, EC 2.3.1.61
   Dihydrolipoamide-E + Succinyl-CoA <-> S-Succinyldihydrolipoamide-E + CoA  (cytosol)
   Genes: koc:AB185_27550

10. Complex_II, EC 1.3.5.1
   Succinate + Q <-> Fumarate + QH2  (cytosol)
   Genes: koc:AB185_33810 or kox:KOX_14585 or koc:AB185_27565 or koc:AB185_33815 or lhk:LHK_02418 or dal:Dalk_4444 or kox:KOX_14575 or kox:KOX_08760 or kll:BJF97_15890 or kox:KOX_08765 or lpd:AYR62_15150 or smaz:LH19_04030 or koe:A225_1739

11. Fumarate Hydratase, EC 4.2.1.2
   L-Malate <-> H2O + Fumarate  (cytosol)
   Genes: kox:KOX_21895 or kox:KOX_14640 or koc:AB185_19970 or ccv:CCV52592_0433 or kll:BJF97_15900

12. Succinate Thiokinase, EC 6.2.1.5
   ATP + CoA + Succinate <-> Succinyl-CoA + ADP + Phosphate  (cytosol)
   Genes: kox:KOX_14600 or kox:KOX_14605

Genes: kom:HR38_02545, koc:AB185_33810, kox:KOX_14585, koc:AB185_27565, koc:AB185_33815, lhk:LHK_02418, dal:Dalk_4444, kox:KOX_14575, kox:KOX_08760, kll:BJF97_15890, kox:KOX_08765, lpd:AYR62_15150, smaz:LH19_04030, koe:A225_1739, kox:KOX_17560, kox:KOX_21895, kox:KOX_14640, koc:AB185_19970, ccv:CCV52592_0433, kll:BJF97_15900, kox:KOX_14600, kox:KOX_14605, koc:AB185_23785, kok:KONIH1_04315, hyf:DTO96_101282, koc:AB185_25560, kox:KOX_11075, kok:KONIH1_19575, kox:KOX_14565, koc:AB185_27550, kox:KOX_14590

Subsystem: Citrate cycle (TCA cycle)